Reactions with no subsystem in Streptococcus suis (strain 98HAH33) (part 1 of 4)
Subsystem of Path2Models BMID000000141377, a genome-scale metabolic model of Streptococcus suis (strain 98HAH33). It holds 519 reactions and 286 genes.

1. O3-acetyl-L-serine:thiosulfate 2-amino-2-carboxyethyltransferase (reducing, L-cysteine-forming), EC 2.5.1.47, 2.5.1.49, 4.2.99.8
   H(+) + thioredoxin + trioxidosulfanidosulfate(1-) + O-acetyl-L-serine zwitterion <-> thioredoxin disulfide + acetate + L-cysteine zwitterion + HSO(3)(-)  (intracellular)
   Genes: SSU98_0422 or SSU98_1044

2. citrate oxaloacetate-lyase (forming acetate from the pro-S carboxymethyl group of citrate), EC 4.1.3.6
   citrate <-> acetate + oxaloacetate  (intracellular)
   Genes: SSU98_1218

3. MNXR23977_i, EC 2.3.1.187
   malonate(2-) + a malonate decarboxylase (acetyl form) <-> acetate + a malonate decarboxylase (malonyl form)  (intracellular)

4. MNXR63809_i, EC 2.3.1.-
   holo-[acyl-carrier protein] + malonyl-CoA <-> CoA + a malonate decarboxylase (malonyl form)  (intracellular)
   Genes: MetaCyc_GI2E_1864_MONOMER

5. MNXR23978_i, EC 4.1.1.87
   H(+) + a malonate decarboxylase (malonyl form) <-> CO(2) + a malonate decarboxylase (acetyl form)  (intracellular)

6. pyruvate:NAD+ 2-oxidoreductase (CoA-acetylating), EC 1.2.1.-, 1.2.1.51, 1.2.4.1, 1.8.1.4, 2.3.1.12
   CoA + pyruvate + NAD(+) <-> NADH(2-) + CO(2) + acetyl-CoA(4-)  (intracellular)
   Genes: SSU98_0201 or SSU98_0713 or SSU98_1837 or SSU98_1838 or SSU98_1839 or SSU98_1840 or MetaCyc_GI2E_1895_MONOMER or MetaCyc_GI2E_1896_MONOMER

7. Acetyl-CoA:carbon-dioxide ligase (ADP-forming), EC 6.4.1.2
   acetyl-CoA(4-) + Carboxybiotin-carboxyl-carrier protein <-> malonyl-CoA(5-) + Holo-[carboxylase]  (intracellular)
   Genes: SSU98_1801 or SSU98_1802 or SSU98_1803 or SSU98_1805

8. biotin-carboxyl-carrier-protein:carbon-dioxide ligase (ADP-forming), EC 6.3.4.14
   ATP + bicarbonate + Holo-[carboxylase] <-> Carboxybiotin-carboxyl-carrier protein + ADP + phosphate  (intracellular)
   Genes: SSU98_1803 or SSU98_1801 or SSU98_1802 or SSU98_1805

9. acetyl-CoA:acetoin O-acetyltransferase, EC 2.3.1.190
   H(+) + NADH(2-) + acetyl-CoA(4-) + acetaldehyde <-> CoA + acetoin + NAD(+)  (intracellular)

10. 2-Oxoglutarate dehydrogenase complex, EC 1.2.1.52, 1.2.4.2, 1.8.1.4, 2.3.1.61
   CoA + 2-oxoglutarate + NAD(+) <-> NADH(2-) + CO(2) + succinyl-CoA(5-)  (intracellular)
   Genes: SSU98_1837

11. 2-oxoglutarate:[dihydrolipoyllysine-residue succinyltransferase]-lipoyllysine 2-oxidoreductase (decarboxylating, acceptor-succinylating), EC 1.2.4.2
   2 H(+) + 2-oxoglutarate + Enzyme N6-(lipoyl)lysine <-> CO(2) + [Dihydrolipoyllysine-residue succinyltransferase] S-succinyldihydrolipoyllysine  (intracellular)
   Genes: SSU98_1837

12. RXN-13158.c, EC 1.1.1.85
   NAD(+) + (2R,3S)-3-isopropylmalate(2-) <-> NADH(2-) + CO(2) + 4-methyl-2-oxopentanoate  (intracellular)
   Genes: SSU98_1953 or MetaCyc_GI2E_2009_MONOMER

13. MNXR20389_i, EC 1.4.4.2
   glycine + a [glycine-cleavage complex H protein] N6-lipoyl-L-lysine <-> a [glycine-cleavage complex H protein] N6-aminomethyldihydrolipoyl-L-lysine + CO(2)  (intracellular)

14. MNXR20390_i, EC 2.1.2.10
   a [glycine-cleavage complex H protein] N6-aminomethyldihydrolipoyl-L-lysine + (6S)-5,6,7,8-tetrahydrofolate <-> a [glycine-cleavage complex H protein] N6-dihydrolipoyl-L-lysine + NH4(+) + (6R)-5,10-methylenetetrahydrofolate  (intracellular)

15. MNXR23378_i, EC 1.8.1.4
   H(+) + NADH(2-) + a [glycine-cleavage complex H protein] N6-lipoyl-L-lysine <-> a [glycine-cleavage complex H protein] N6-dihydrolipoyl-L-lysine + NAD(+)  (intracellular)

16. MNXR4977_i, EC 1.1.1.58
   H(+) + NADH(2-) + D-tagaturonate <-> D-altronate + NAD(+)  (intracellular)

17. MNXR20330_i, EC 1.3.1.9
   H(+) + NADH(2-) + a trans-2-enoyl-[acyl-carrier protein] <-> a 2,3,4-saturated fatty acyl-[acp] + NAD(+)  (intracellular)

18. MNXR20331_i, EC 1.3.1.10
   H(+) + a trans-2-enoyl-[acyl-carrier protein] + NADPH <-> NADP(+) + a 2,3,4-saturated fatty acyl-[acp]  (intracellular)

19. MNXR63931_i, EC 2.3.1.51
   a 1,2-diacylglycerol-3-phosphate + holo-[acyl-carrier protein] <-> 1-acyl-sn-glycerol 3-phosphate + a 2,3,4-saturated fatty acyl-[acp]  (intracellular)

20. acyl-ACP:sn-glycerol-3-phosphate 1-O-acyltransferase, EC 2.3.1.15
   sn-glycerol 3-phosphate(2-) + acyl-[acyl-carrier protein] <-> 1-acyl-sn-glycerol 3-phosphate + holo-[acyl-carrier protein]  (intracellular)
   Genes: MetaCyc_GI2E_46_MONOMER or MetaCyc_GI2E_809_MONOMER

21. acyl-ACP:1-acyl-sn-glycerol-3-phosphate 2-O-acyltransferase, EC 2.3.1.51
   a 1,2-diacylglycerol-3-phosphate + holo-[acyl-carrier protein] <-> 1-acyl-sn-glycerol 3-phosphate + acyl-[acyl-carrier protein]  (intracellular)
   Genes: MetaCyc_GI2E_703_MONOMER

22. MNXR61508_i, EC 2.3.1.41
   CO(2) + a 3-oxoacyl-[acp] + holo-[acyl-carrier protein] <-> a malonyl-[acp] + acyl-[acyl-carrier protein]  (intracellular)
   Genes: MetaCyc_GI2E_1862_MONOMER or MetaCyc_GI2E_1867_MONOMER

23. MNXR37931_i
   a cis-Δ3-decenoyl-[acp] + a malonyl-[acp] <-> a 3-oxo-cis-Δ5-dodecenoyl-[acp] + CO(2) + holo-[acyl-carrier protein]  (intracellular)

24. MNXR24130_i, EC 1.1.1.100
   H(+) + a 3-oxo-cis-Δ5-dodecenoyl-[acp] + NADPH <-> a 3R-hydroxy cis Δ5-dodecenoyl-[acp] + NADP(+)  (intracellular)
   Genes: MetaCyc_GI2E_1653_MONOMER or MetaCyc_GI2E_1863_MONOMER

25. MNXR24131_i, EC 4.2.1.59
   a trans-Δ3-cis-Δ5-dodecenoyl-[acp] + H2O <-> a 3R-hydroxy cis Δ5-dodecenoyl-[acp]  (intracellular)

26. MNXR62733_i, EC 1.1.1.100
   H(+) + NADPH + 3-oxo-eicosatrienoyl-CoA <-> NADP(+) + 3-hydroxy-eicosatrienoyl-CoA  (intracellular)
   Genes: MetaCyc_GI2E_1653_MONOMER or MetaCyc_GI2E_1863_MONOMER

27. MNXR64086_i, EC 1.1.1.100
   H(+) + a cis-delta17-3-oxo-C36:1-[acp] + NADPH <-> a cis-delta17-3-hydroxyC36:1-[acp] + NADP(+)  (intracellular)
   Genes: MetaCyc_GI2E_1653_MONOMER or MetaCyc_GI2E_1863_MONOMER

28. MNXR23864_i, EC 1.1.1.100
   H(+) + NADPH + a 3-oxo-hexanoyl-[acp] <-> an (R)-3-hydroxyhexanoyl-[acp] + NADP(+)  (intracellular)
   Genes: MetaCyc_GI2E_1653_MONOMER or MetaCyc_GI2E_1863_MONOMER

29. MNXR23865_i, EC 4.2.1.59
   H2O + a trans hex-2-enoyl-[acp] <-> an (R)-3-hydroxyhexanoyl-[acp]  (intracellular)

30. MNXR24132_i, EC 1.3.1.10
   H(+) + a trans-Δ3-cis-Δ5-dodecenoyl-[acp] + NADPH <-> a cis-Δ5-dodecenoyl-[acp] + NADP(+)  (intracellular)

31. MNXR37315_i, EC 2.3.1.41
   a 3-oxo-cis-Δ7-tetradecenoyl-[acp] + CO(2) + holo-[acyl-carrier protein] <-> a cis-Δ5-dodecenoyl-[acp] + a malonyl-[acp]  (intracellular)
   Genes: MetaCyc_GI2E_1862_MONOMER or MetaCyc_GI2E_1867_MONOMER

32. MNXR37790_i
   a 3-oxo-petroslinoyl-[acp] + CO(2) + holo-[acyl-carrier protein] <-> a Δ4-hexadecenoyl-[acp] + a malonyl-[acp]  (intracellular)

33. MNXR62388_i, EC 2.3.1.180
   a 3-oxo-glutaryl-[acp] methyl ester + CoA + CO(2) <-> a malonyl-[acp] + malonyl-CoA methyl ester  (intracellular)

34. MNXR36778_i, EC 2.3.1.179
   a 3-oxo-cis-vaccenoyl-[acp] + CO(2) + holo-[acyl-carrier protein] <-> a palmitoleoyl-[acp] + a malonyl-[acp]  (intracellular)

35. MNXR37888_i, EC 3.1.2.14
   H2O + a palmitoleoyl-[acp] <-> H(+) + holo-[acyl-carrier protein] + palmitoleate  (intracellular)

36. MNXR37890_i, EC 3.1.2.14
   H(+) + cis-vaccenate + holo-[acyl-carrier protein] <-> a cis-vaccenoyl-[acp] + H2O  (intracellular)

37. MNXR23894_i
   H(+) + a cis-vaccen-2-enoyl-[acp] + NADPH <-> a cis-vaccenoyl-[acp] + NADP(+)  (intracellular)

38. MNXR20969_i, EC 1.1.1.100
   H(+) + a 3-oxo-cis-Δ9-hexadecenoyl-[acp] + NADPH <-> a 3R-hydroxy cis Δ9-hexadecenoyl-[acp] + NADP(+)  (intracellular)
   Genes: MetaCyc_GI2E_1653_MONOMER or MetaCyc_GI2E_1863_MONOMER

39. MNXR20970_i, EC 4.2.1.59
   a 3R-hydroxy cis Δ9-hexadecenoyl-[acp] <-> a trans-Δ3-cis-Δ9-hexadecenoyl-[acp] + H2O  (intracellular)

40. MNXR20971_i, EC 1.3.1.10
   H(+) + a trans-Δ3-cis-Δ9-hexadecenoyl-[acp] + NADPH <-> NADP(+) + a palmitoleoyl-[acp]  (intracellular)

41. MNXR62742_i, EC 1.1.1.100
   H(+) + NADPH + a 3-oxo-docosapentaenoyl [acp] <-> NADP(+) + 3R-hydroxy-docosapentaenoyl [acp]  (intracellular)
   Genes: MetaCyc_GI2E_1653_MONOMER or MetaCyc_GI2E_1863_MONOMER

42. MNXR64056_i, EC 1.1.1.100
   H(+) + a cis,cis-delta7,25-3-oxo-C44:2-[acp] + NADPH <-> a cis,cis-delta7,25-3-hydroxyC44:2-[acp] + NADP(+)  (intracellular)
   Genes: MetaCyc_GI2E_1653_MONOMER or MetaCyc_GI2E_1863_MONOMER

43. MNXR64080_i, EC 1.1.1.100
   H(+) + a cis-delta5-3-oxo-C24:1-[acp] + NADPH <-> a cis-delta5-3-hydroxyC24:1-[acp] + NADP(+)  (intracellular)
   Genes: MetaCyc_GI2E_1653_MONOMER or MetaCyc_GI2E_1863_MONOMER

44. MNXR23932_i, EC 1.1.1.100
   H(+) + a 3-oxo-stearoyl-[acp] + NADPH <-> a (R)-3-hydroxystearoyl-[acp] + NADP(+)  (intracellular)
   Genes: MetaCyc_GI2E_1653_MONOMER or MetaCyc_GI2E_1863_MONOMER

45. MNXR23933_i, EC 4.2.1.59
   a trans-octadec-2-enoyl-[acp] + H2O <-> a (R)-3-hydroxystearoyl-[acp]  (intracellular)

46. MNXR64017_i, EC 1.1.1.100
   H(+) + a cis,cis-delta15,33-3-oxo-C52:2-[acp] + NADPH <-> a cis,cis-delta15,33-3-hydroxy C52:2-[acp] + NADP(+)  (intracellular)
   Genes: MetaCyc_GI2E_1653_MONOMER or MetaCyc_GI2E_1863_MONOMER

47. MNXR64024_i, EC 1.1.1.100
   H(+) + a cis,cis-delta5,23-3-oxo-C42:2-[acp] + NADPH <-> a cis,cis-delta5,23-3-hydroxyC42:2-[acp] + NADP(+)  (intracellular)
   Genes: MetaCyc_GI2E_1653_MONOMER or MetaCyc_GI2E_1863_MONOMER

48. MNXR24442_i, EC 1.1.1.100
   NADPH + a 3-oxo-behenoyl-[acp] <-> NADP(+) + a (R)-3-hydroxybehenoyl-[acp]  (intracellular)
   Genes: MetaCyc_GI2E_1653_MONOMER or MetaCyc_GI2E_1863_MONOMER

49. MNXR19616_i, EC 1.1.1.100
   H(+) + NADPH + a 3-oxoacyl-[acp] <-> NADP(+) + a (3R)-3-hydroxyacyl-[acyl-carrier protein]  (intracellular)
   Genes: MetaCyc_GI2E_1653_MONOMER or MetaCyc_GI2E_1863_MONOMER

50. MNXR19611_i, EC 4.2.1.59
   H2O + a trans-2-enoyl-[acyl-carrier protein] <-> a (3R)-3-hydroxyacyl-[acyl-carrier protein]  (intracellular)

51. MNXR20967_i, EC 1.3.1.10
   H(+) + a trans-Δ3-cis-Δ7-tetradecenoyl-[acp] + NADPH <-> a cis-Δ7-tetradecenoyl-[acp] + NADP(+)  (intracellular)

52. MNXR37316_i, EC 2.3.1.41
   a 3-oxo-cis-Δ9-hexadecenoyl-[acp] + CO(2) + holo-[acyl-carrier protein] <-> a cis-Δ7-tetradecenoyl-[acp] + a malonyl-[acp]  (intracellular)
   Genes: MetaCyc_GI2E_1862_MONOMER or MetaCyc_GI2E_1867_MONOMER

53. MNXR62017_i, EC 2.3.1.39
   H(+) + holo-[acyl-carrier protein] + malonyl-CoA <-> CoA + a malonyl-[acp]  (intracellular)
   Genes: MetaCyc_GI2E_1864_MONOMER

54. MNXR37884_i, EC 2.3.1.41
   CO(2) + a 3-oxo-myristoyl-[acp] + holo-[acyl-carrier protein] <-> a dodecanoyl-[acp] + a malonyl-[acp]  (intracellular)
   Genes: MetaCyc_GI2E_1862_MONOMER or MetaCyc_GI2E_1867_MONOMER

55. MNXR37881_i, EC 2.3.1.41
   CO(2) + a 3-oxo-octanoyl-[acp] + holo-[acyl-carrier protein] <-> a malonyl-[acp] + a hexanoyl-[acp]  (intracellular)
   Genes: MetaCyc_GI2E_1862_MONOMER or MetaCyc_GI2E_1867_MONOMER

56. MNXR24531_i, EC 2.3.1.41
   CoA + CO(2) + a 3-oxo-behenoyl-[acp] <-> icosanoyl-CoA(4-) + a malonyl-[acp]  (intracellular)
   Genes: MetaCyc_GI2E_1862_MONOMER or MetaCyc_GI2E_1867_MONOMER

57. MNXR37882_i, EC 2.3.1.41
   CO(2) + a 3-oxo-decanoyl-[acp] + holo-[acyl-carrier protein] <-> an octanoyl-[acp] + a malonyl-[acp]  (intracellular)
   Genes: MetaCyc_GI2E_1862_MONOMER or MetaCyc_GI2E_1867_MONOMER

58. MNXR23950_i, EC 1.3.1.9
   H(+) + NADH(2-) + a trans oct-2-enoyl-[acp] <-> an octanoyl-[acp] + NAD(+)  (intracellular)

59. MNXR63794_i, EC 2.3.1.41
   H(+) + an octanoyl-[acp] + malonyl-CoA <-> CoA + CO(2) + a 3-oxo-decanoyl-[acp]  (intracellular)
   Genes: MetaCyc_GI2E_1862_MONOMER or MetaCyc_GI2E_1867_MONOMER

60. MNXR23871_i, EC 1.1.1.100
   H(+) + NADPH + a 3-oxo-decanoyl-[acp] <-> NADP(+) + an (R)-3-hydroxydecanoyl-[acp]  (intracellular)

61. MNXR20342_i, EC 4.2.1.59
   H2O + a trans-Δ2-decenoyl-[acp] <-> an (R)-3-hydroxydecanoyl-[acp]  (intracellular)

62. MNXR6719_i, EC 1.1.1.128, 1.1.1.264
   H(+) + NADPH + 5-dehydro-D-gluconate <-> L-idonate + NADP(+)  (intracellular)
   Genes: MetaCyc_GI2E_306_MONOMER

63. MNXR21510_i, EC 1.1.1.100
   H(+) + a 3-oxo-pimelyl-[acp] methyl ester + NADPH <-> a 3R-hydroxypimelyl-[acp] methyl ester + NADP(+)  (intracellular)

64. MNXR64040_i, EC 1.1.1.100
   H(+) + a cis,cis-delta7,19-3-oxo-C38:2-[acp] + NADPH <-> a cis,cis-delta7,19-3-hydroxyC38:2-[acp] + NADP(+)  (intracellular)
   Genes: MetaCyc_GI2E_1653_MONOMER or MetaCyc_GI2E_1863_MONOMER

65. MNXR64074_i, EC 1.1.1.100
   H(+) + a cis,cis-delta21,39-3-oxo-C58:2-[acp] + NADPH <-> a cis,cis-delta21,39-3-hydroxyC58:2-[acp] + NADP(+)  (intracellular)
   Genes: MetaCyc_GI2E_1653_MONOMER or MetaCyc_GI2E_1863_MONOMER

66. MNXR64085_i, EC 1.1.1.100
   H(+) + a cis,cis-delta11,29-3-oxo-C48:2-[acp] + NADPH <-> a cis,cis-delta11,29-3-hydroxy C48:2-[acp] + NADP(+)  (intracellular)
   Genes: MetaCyc_GI2E_1653_MONOMER or MetaCyc_GI2E_1863_MONOMER

67. MNXR64091_i, EC 1.1.1.100
   H(+) + a cis,cis-delta19,31-3-oxo-C50:2-[acp] + NADPH <-> a cis,cis-delta19,31-3-hydroxyC50:2-[acp] + NADP(+)  (intracellular)
   Genes: MetaCyc_GI2E_1653_MONOMER or MetaCyc_GI2E_1863_MONOMER

68. MNXR20965_i, EC 1.1.1.100
   H(+) + a 3-oxo-cis-Δ7-tetradecenoyl-[acp] + NADPH <-> a 3R-hydroxy cis Δ7-tetradecenoyl-[acp] + NADP(+)  (intracellular)
   Genes: MetaCyc_GI2E_1653_MONOMER or MetaCyc_GI2E_1863_MONOMER

69. MNXR20966_i, EC 4.2.1.59
   a 3R-hydroxy cis Δ7-tetradecenoyl-[acp] <-> a trans-Δ3-cis-Δ7-tetradecenoyl-[acp] + H2O  (intracellular)

70. MNXR23892_i, EC 1.1.1.100
   H(+) + a 3-oxo-cis-vaccenoyl-[acp] + NADPH <-> a (R)-3-hydroxy-cis-vaccenoyl-[acp] + NADP(+)  (intracellular)

71. MNXR23893_i, EC 4.2.1.59
   a (R)-3-hydroxy-cis-vaccenoyl-[acp] <-> a cis-vaccen-2-enoyl-[acp] + H2O  (intracellular)

72. MNXR64031_i, EC 1.1.1.100
   H(+) + a cis,cis-delta13,25-3-oxo-C44:2-[acp] + NADPH <-> a cis,cis-delta13,25-3-hydroxyC44:2-[acp] + NADP(+)  (intracellular)
   Genes: MetaCyc_GI2E_1653_MONOMER or MetaCyc_GI2E_1863_MONOMER

73. MNXR64012_i, EC 1.1.1.100
   H(+) + a cis-delta19-3-oxo-C38:1-[acp] + NADPH <-> a cis-delta19-3-hydroxyC38:1-[acp] + NADP(+)  (intracellular)

74. MNXR64043_i, EC 1.1.1.100
   H(+) + a cis-delta21-3-oxo-C40:1-[acp] + NADPH <-> a cis-delta21-3-hydroxyC40:1-[acp] + NADP(+)  (intracellular)

75. MNXR23882_i, EC 1.1.1.100
   H(+) + NADPH + a 3-oxo-palmitoyl-[acp] <-> an (R)-3-hydroxypalmitoyl-[acp] + NADP(+)  (intracellular)

76. MNXR20008_i, EC 4.2.1.59
   H2O + a trans hexadecenoyl-[acp] <-> an (R)-3-hydroxypalmitoyl-[acp]  (intracellular)

77. MNXR64021_i, EC 1.1.1.100
   H(+) + a cis-delta11-3-oxo-C30:1-[acp] + NADPH <-> a cis-delta11-3-hydroxyC30:1-[acp] + NADP(+)  (intracellular)

78. MNXR64035_i, EC 1.1.1.100
   H(+) + a cis-delta9-3-oxo-C28:1-[acp] + NADPH <-> a cis-delta9-3-hydroxyC28:1-[acp] + NADP(+)  (intracellular)

79. MNXR64079_i, EC 1.1.1.100
   H(+) + a cis,cis-delta17,29-3-oxo-C48:2-[acp] + NADPH <-> a cis,cis-delta17,29-3-hydroxyC48:2-[acp] + NADP(+)  (intracellular)
   Genes: MetaCyc_GI2E_1653_MONOMER or MetaCyc_GI2E_1863_MONOMER

80. MNXR21506_i, EC 1.1.1.100
   H(+) + a 3-oxo-glutaryl-[acp] methyl ester + NADPH <-> a 3R-hydroxyglutaryl-[acp] methyl ester + NADP(+)  (intracellular)

81. MNXR23888_i, EC 1.1.1.100
   H(+) + a 3-oxo-petroslinoyl-[acp] + NADPH <-> a (R)-3-hydroxypetroselinoyl-[acp] + NADP(+)  (intracellular)

82. MNXR64039_i, EC 1.1.1.100
   H(+) + a cis-delta13-3-oxo-C32:1-[acp] + NADPH <-> a cis-delta13-3-hydroxyC32:1-[acp] + NADP(+)  (intracellular)

83. MNXR64051_i, EC 1.1.1.100
   H(+) + a cis-delta15-3-oxo-C34:1-[acp] + NADPH <-> a cis-delta15-3-hydroxyC34:1-[acp] + NADP(+)  (intracellular)

84. MNXR64059_i, EC 1.1.1.100
   H(+) + a cis,cis-delta19,37-3-oxo-C56:2-[acp] + NADPH <-> a cis,cis-delta19,37-3-hydroxy-C56:2-[acp] + NADP(+)  (intracellular)
   Genes: MetaCyc_GI2E_1653_MONOMER or MetaCyc_GI2E_1863_MONOMER

85. MNXR64065_i, EC 1.1.1.100
   H(+) + a cis,cis-delta15,27-3-oxo-C46:2-[acp] + NADPH <-> a cis,cis-delta15,27-3-hydroxyC46:2-[acp] + NADP(+)  (intracellular)
   Genes: MetaCyc_GI2E_1653_MONOMER or MetaCyc_GI2E_1863_MONOMER

86. MNXR64073_i, EC 1.1.1.100
   H(+) + a cis,cis-delta9,27-3-oxo-C46:2-[acp] + NADPH <-> a cis,cis-delta9,27-3-hydroxyC46:2-[acp] + NADP(+)  (intracellular)
   Genes: MetaCyc_GI2E_1653_MONOMER or MetaCyc_GI2E_1863_MONOMER

87. MNXR64052_i, EC 1.1.1.100
   H(+) + a cis-delta7-3-oxo-C26:1-[acp] + NADPH <-> a cis-delta7-3-hydroxyC26:1-[acp] + NADP(+)  (intracellular)

88. MNXR23878_i, EC 1.1.1.100
   H(+) + NADPH + a 3-oxo-myristoyl-[acp] <-> NADP(+) + an (3R)-3-hydroxymyristoyl-[acp]  (intracellular)

89. MNXR23879_i, EC 4.2.1.59
   H2O + a trans tetradec-2-enoyl-[acp] <-> an (3R)-3-hydroxymyristoyl-[acp]  (intracellular)
   Genes: MetaCyc_GI2E_1860_MONOMER

90. MNXR64011_i, EC 1.1.1.100
   H(+) + a cis,cis-delta13,31-3-oxo-C50:2-[acp] + NADPH <-> a cis,cis-delta13,31-3-hydroxy C50:2-[acp] + NADP(+)  (intracellular)
   Genes: MetaCyc_GI2E_1653_MONOMER or MetaCyc_GI2E_1863_MONOMER

91. MNXR23868_i, EC 1.1.1.100
   H(+) + NADPH + a 3-oxo-octanoyl-[acp] <-> a (R)-3-hydroxyoctanoyl-[acp] + NADP(+)  (intracellular)

92. MNXR20007_i, EC 4.2.1.59
   H2O + a trans oct-2-enoyl-[acp] <-> a (R)-3-hydroxyoctanoyl-[acp]  (intracellular)

93. MNXR64037_i, EC 1.1.1.100
   H(+) + a cis,cis-delta9,21-3-oxo-C40:2-[acp] + NADPH <-> a cis,cis-delta9,21-3-hydroxyC40:2-[acp] + NADP(+)  (intracellular)
   Genes: MetaCyc_GI2E_1653_MONOMER or MetaCyc_GI2E_1863_MONOMER

94. MNXR64025_i, EC 1.1.1.100
   H(+) + a cis,cis-delta17,35-3-oxo-C54:2-[acp] + NADPH <-> a cis,cis-delta17,35-3-hydroxyC54:2-[acp] + NADP(+)  (intracellular)
   Genes: MetaCyc_GI2E_1653_MONOMER or MetaCyc_GI2E_1863_MONOMER

95. MNXR64058_i, EC 1.1.1.100
   H(+) + a cis,cis-delta5,17-3-oxo-C36:2-[acp] + NADPH <-> a cis,cis-delta5,17-3-hydroxyC36:2[acp] + NADP(+)  (intracellular)
   Genes: MetaCyc_GI2E_1653_MONOMER or MetaCyc_GI2E_1863_MONOMER

96. MNXR23874_i, EC 1.1.1.100
   H(+) + NADPH + a 3-oxo-dodecanoyl-[acp] <-> a (R)-3-hydroxydodecanoyl-[acp] + NADP(+)  (intracellular)

97. MNXR23875_i, EC 4.2.1.59
   H2O + a trans dodec-2-enoyl-[acp] <-> a (R)-3-hydroxydodecanoyl-[acp]  (intracellular)

98. MNXR64075_i, EC 1.1.1.100
   H(+) + a cis,cis-delta11,23-3-oxo-C42:2-[acp] + NADPH <-> a cis,cis-delta11,23-3-hydroxyC42:2-[acp] + NADP(+)  (intracellular)
   Genes: MetaCyc_GI2E_1653_MONOMER or MetaCyc_GI2E_1863_MONOMER

99. NADPH2:quinone oxidoreductase, EC 1.6.5.5
   a quinone + NADPH <-> NADP(+) + semiquinone  (intracellular)
   Genes: MetaCyc_GI2E_347_MONOMER or MetaCyc_GI2E_1687_MONOMER

100. MNXR49847_i, EC 1.6.5.10
   H(+) + an electron-transfer-related quinone + NADPH <-> NADP(+) + an electron-transfer-related quinol  (intracellular)
   Genes: MetaCyc_GI2E_347_MONOMER or MetaCyc_GI2E_1687_MONOMER

101. MNXR49242_i, EC 1.3.5.2
   orotate + an electron-transfer-related quinol <-> (S)-dihydroorotate + an electron-transfer-related quinone  (intracellular)
   Genes: MetaCyc_GI2E_1075_MONOMER

102. MNXR49244_i, EC 1.1.5.-
   pyruvate + an electron-transfer-related quinol <-> an electron-transfer-related quinone + (R)-lactate  (intracellular)

103. MNXR52443_i, EC 1.3.5.2
   orotate + a menaquinol <-> (S)-dihydroorotate + a menaquinone  (intracellular)
   Genes: MetaCyc_GI2E_1075_MONOMER

104. MNXR63934_i, EC 1.3.5.3
   protoporphyrinogen(2-) + 3 a menaquinone <-> 3 a menaquinol + Protoporphyrin  (intracellular)

105. MNXR52112_i, EC 1.3.5.4
   succinate(2-) + a menaquinone <-> a menaquinol + fumarate(2-)  (intracellular)
   Genes: MetaCyc_GI2E_2213_MONOMER

106. succinate:acceptor oxidoreductase, EC 1.3.99.1
   AH2 + fumarate(2-) <-> succinate(2-) + an oxidized electron acceptor  (intracellular)
   Genes: SSU98_2154

107. MNXR57578_i, EC 4.1.99.19
   2 H(+) + 2-iminoacetate + 5'-deoxyadenosine + L-methionine zwitterion + 4-methylphenol + an oxidized electron acceptor <-> S-adenosyl-L-methionine + AH2 + L-tyrosine zwitterion  (intracellular)

108. MNXR61977_i, EC 1.14.99.3
   2 H(+) + 3 AH2 + heme b + 3 dioxygen <-> Fe(2+) + 3 H2O + biliverdin(2-) + carbon monoxide + 3 an oxidized electron acceptor  (intracellular)
   Genes: MetaCyc_GI2E_77_MONOMER or MetaCyc_GI2E_78_MONOMER

109. MNXR57577_i, EC 4.1.99.17
   3 H(+) + 5'-deoxyadenosine + formate + L-methionine zwitterion + 4-amino-2-methyl-5-phosphonatomethylpyrimidine(2-) + carbon monoxide <-> S-adenosyl-L-methionine + 5-amino-1-(5-phosphonato-D-ribosyl)imidazol-3-ium  (intracellular)

110. S-adenosyl-L-methionine:fluoride adenosyltransferase, EC 2.5.1.63
   5'-deoxy-5'-fluoroadenosine + L-methionine zwitterion <-> S-adenosyl-L-methionine + fluoride  (intracellular)

111. MNXR49917_i, EC 1.97.1.4
   S-adenosyl-L-methionine + a reduced flavodoxin + a [formate C acetyltransferase]-glycine <-> a [formate C acetyltransferase]-glycin -2-yl radical + a flavodoxin semiquinone + 5'-deoxyadenosine + L-methionine zwitterion  (intracellular)
   Genes: MetaCyc_GI2E_757_MONOMER or MetaCyc_GI2E_1734_MONOMER

112. MNXR63990_i, EC 2.8.1.8
   2 5'-deoxyadenosine + 2 L-methionine zwitterion + a [lipoyl-carrier protein] N6-lipoyl-L-lysine <-> 2 S-adenosyl-L-methionine + a [lipoyl-carrier protein] N6-octanoyl-L-lysine + 2 hydrogen sulfide  (intracellular)

113. MNXR63877_i
   ATP + octanoate + lipoylprotein <-> diphosphate(3-) + AMP + a [lipoyl-carrier protein] N6-octanoyl-L-lysine  (intracellular)
   Genes: MetaCyc_GI2E_1891_MONOMER

114. MNXR24114_i, EC 2.7.7.63
   H(+) + an apo glycine-cleavage complex H protein + lipoate + ATP <-> diphosphate(3-) + AMP + a [glycine-cleavage complex H protein] N6-lipoyl-L-lysine  (intracellular)
   Genes: MetaCyc_GI2E_331_MONOMER or MetaCyc_GI2E_1891_MONOMER

115. MNXR62758_i, EC 2.7.7.63
   AMP + a [glycine-cleavage complex H protein] N6-lipoyl-L-lysine <-> an apo glycine-cleavage complex H protein + lipoyl-AMP(1-)  (intracellular)
   Genes: MetaCyc_GI2E_331_MONOMER or MetaCyc_GI2E_1891_MONOMER

116. MNXR63595_i, EC 2.7.7.63
   AMP + a [lipoyl-carrier protein] N6-lipoyl-L-lysine <-> lipoyl-AMP(1-) + lipoylprotein  (intracellular)
   Genes: MetaCyc_GI2E_331_MONOMER or MetaCyc_GI2E_1891_MONOMER

117. MNXR62751_i, EC 3.5.1.-
   H2O + a [lipoyl-carrier protein] N6-lipoyl-L-lysine <-> lipoate + lipoylprotein  (intracellular)

118. MNXR22786_i
   H(+) + ribose-1-arsenate + dihydrolipoate <-> lipoate + aldehydo-D-ribose + arsenite(1-)  (intracellular)
   Genes: MetaCyc_GI2E_719_MONOMER or MetaCyc_GI2E_1044_MONOMER or MetaCyc_GI2E_1510_MONOMER

119. MNXR20082_i, EC 3.2.2.7
   H2O + adenosine <-> adenine + aldehydo-D-ribose  (intracellular)

120. MNXR5507_i, EC 3.2.2.-
   H2O + cytidine <-> aldehydo-D-ribose + cytosine  (intracellular)

121. MNXR6175_i, EC 3.2.2.3
   H2O + uridine <-> uracil + aldehydo-D-ribose  (intracellular)

122. MNXR24172_i, EC 3.2.2.1
   H2O + guanosine <-> aldehydo-D-ribose + guanine  (intracellular)

123. MNXR24255_i
   beta-D-ribose <-> aldehydo-D-ribose  (intracellular)

124. MNXR63854_i, EC 2.4.2.29
   7-ammoniomethyl-7-deazaguanine + a guanine34 in tRNA <-> a 7-aminomethyl-7-deazaguanosine34 in tRNA + guanine  (intracellular)
   Genes: MetaCyc_GI2E_1442_MONOMER

125. MNXR24120_i, EC 2.4.99.17
   2 H(+) + an epoxyqueuosine34 in tRNA + adenine + L-methionine zwitterion <-> a 7-aminomethyl-7-deazaguanosine34 in tRNA + S-adenosyl-L-methionine  (intracellular)
   Genes: MetaCyc_GI2E_682_MONOMER

126. MNXR24845_i, EC 2.1.1.33
   S-adenosyl-L-homocysteine + N7-methylguanine46 in tRNA <-> guanine46 in tRNA + S-adenosyl-L-methionine  (intracellular)
   Genes: MetaCyc_GI2E_1909_MONOMER

127. MNXR57541_i, EC 2.1.1.221
   H(+) + S-adenosyl-L-homocysteine + N1-methylguanine9 in tRNA <-> guanine9 in tRNA + S-adenosyl-L-methionine  (intracellular)
   Genes: MetaCyc_GI2E_873_MONOMER

128. MNXR57540_i, EC 2.1.1.228
   H(+) + S-adenosyl-L-homocysteine + N1-methylguanine37 in tRNA <-> guanine37 in tRNA + S-adenosyl-L-methionine  (intracellular)
   Genes: MetaCyc_GI2E_873_MONOMER

129. MNXR24277_i
   S-adenosyl-L-homocysteine + a methylated ribosomal protein L11 <-> S-adenosyl-L-methionine + a non-methylated ribosomal protein L11  (intracellular)
   Genes: MetaCyc_GI2E_2172_MONOMER

130. S-adenosyl-L-methionine:tRNA 5-methylaminomethyl-2-thiouridine methyltransferase, EC 2.1.1.61
   H(+) + S-adenosyl-L-homocysteine + tRNA containing 5-methylaminomethyl-2-thiouridylate <-> S-adenosyl-L-methionine + a tRNA containing 5-aminomethyl-2-thiouridine  (intracellular)
   Genes: MetaCyc_GI2E_2227_MONOMER

131. MNXR49698_i, EC 2.1.1.-
   S-adenosyl-L-homocysteine + a methylated methyl acceptor <-> S-adenosyl-L-methionine + a demethylated methyl acceptor  (intracellular)

132. MNXR62085_i, EC 2.4.2.29
   H(+) + queuine + a guanine34 in tRNA <-> guanine + queuosine at position 34 of a tRNA  (intracellular)
   Genes: MetaCyc_GI2E_1442_MONOMER

133. MNXR49556_i
   an epoxyqueuosine34 in tRNA <-> queuosine at position 34 of a tRNA  (intracellular)
   Genes: MetaCyc_GI2E_1481_MONOMER

134. MNXR24137_i, EC 3.2.2.27
   uracil + an AP(apurinic or apyrimidinic) site created by glycosylic bond cleavage <-> a DNA with uracil  (intracellular)
   Genes: MetaCyc_GI2E_1069_MONOMER or MetaCyc_GI2E_1527_MONOMER

135. MNXR21667_i, EC 2.4.2.1
   5'-chloro-5'-deoxyadenosine + phosphate <-> 5-chloro-5-deoxyribose 1-phosphate + adenine  (intracellular)
   Genes: MetaCyc_GI2E_1508_MONOMER or MetaCyc_GI2E_1509_MONOMER

136. MNXR21687_i, EC 2.4.2.1
   5'-deoxy-5'-fluoroadenosine + phosphate <-> 5-fluoro-5-deoxy-D-ribose-1-phosphate + adenine  (intracellular)
   Genes: MetaCyc_GI2E_1508_MONOMER or MetaCyc_GI2E_1509_MONOMER

137. MNXR21688_i, EC 5.3.1.-
   5-fluoro-5-deoxy-D-ribose-1-phosphate <-> 5-fluoro-5-deoxy-d-ribulose-1-phosphate  (intracellular)

138. MNXR21689_i
   fluoroacetaldehyde + glycerone phosphate <-> 5-fluoro-5-deoxy-d-ribulose-1-phosphate  (intracellular)

139. MNXR24028_i, EC 1.20.4.1
   H2O + arsenite(1-) + an oxidized glutaredoxin <-> a reduced glutaredoxin + arsenate(2-)  (intracellular)
   Genes: MetaCyc_GI2E_719_MONOMER or MetaCyc_GI2E_1044_MONOMER or MetaCyc_GI2E_1510_MONOMER

140. MNXR20655_i, EC 1.8.4.-
   2 glutathione + an oxidized glutaredoxin <-> glutathione disulfide(2-) + a reduced glutaredoxin  (intracellular)